alpha-solanine/alpha-chaconine biosynthesis in an organism or community that the file does not name
Subsystem of Generated from BioCyc Pathway/Genome Database (bernardnguyen/RetSynth), a genome-scale metabolic model of an organism or community that the file does not name. It holds 6 reactions and 3 genes.

1. RXN-8875, EC 2.4.1.-
   UDP-alpha-D-galactose + solanidine → H+ + gamma-solanine + UDP  (CCO-CYTOSOL)
   Genes: G-10226

2. RXN-8880
   UDP-alpha-D-glucose + gamma-solanine → 2 H+ + beta-solanine + UDP  (CCO-CYTOSOL)

3. RXN-8884, EC 2.4.1.-
   beta-solanine + UDP-beta-L-rhamnose → alpha-solanine + UDP  (CCO-CYTOSOL)
   Genes: G-10228

4. RXN-8882, EC 2.4.1.-
   UDP-alpha-D-glucose + solanidine → H+ + gamma-chaconine + UDP  (CCO-CYTOSOL)
   Genes: G-10224

5. RXN-8881
   gamma-chaconine + UDP-beta-L-rhamnose → H+ + beta-chaconine + UDP  (CCO-CYTOSOL)

6. RXN-8883, EC 2.4.1.-
   beta-chaconine + UDP-beta-L-rhamnose → H+ + alpha-chaconine + UDP  (CCO-CYTOSOL)
   Genes: G-10228

Genes: G-10228, G-10226, G-10224